A KEGG organism pathway
Organism: Nocardioides sp. LMS-CY (Prokaryotes > Bacteria > Actinomycetota > Nocardioides)
Projected from a reference pathway through KEGG orthologs, so not all of it need apply to this organism.
Only part of this genome's gene assignments is listed here.

[Reactions]
- 3-Fluorocatechol => 2-Fluoro-cis,cis-muconate. 3-Fluorocatechol + Oxygen <=> 2-Fluoro-cis,cis-muconate (R08114, EC 1.13.11.1). Catalysed by catechol 1,2-dioxygenase: catA (KM427_18680).
- 4-Fluorocatechol => 3-Fluoro-cis,cis-muconate. 4-Fluorocatechol + Oxygen <=> 3-Fluoro-cis,cis-muconate (R08115, EC 1.13.11.1). Catalysed by catechol 1,2-dioxygenase: catA.

Name of this pathway: Fluorobenzoate degradation - Nocardioides sp. LMS-CY
KEGG pathway nocl00364
Class: Metabolism > Xenobiotics biodegradation and metabolism
